AGORA 1.03 Escherichia albertii KF1, a genome-scale metabolic model of Escherichia albertii KF1: subsystems with one or two reactions

Aminobenzoate degradation
1. 4 hydroxybenzoate carboxy lyase phenol forming (4HBZCL)
   4-hydroxybenzoate + H+ ⇌ CO2 + Phenol  (cytosol)
   Genes: g.214925.CDS.1330
2. 4-Nitrophenyl phosphate phosphohydrolase (4NTPPH2)
   4-nitrophenyl phosphate(2-) + H2O → H+ + phosphate + 4-Hydroxynitrobenzene, p-Nitrophenol  (cytosol)
   Genes: g.214925.CDS.1467

beta-Alanine metabolism
1. Aminobutyraldehyde Dehydrogenase (ABUTD), EC 1.2.1.-, 1.2.1.19, 1.2.1.3
   4-Aminobutanal + H2O + NAD+ → 4-Aminobutanoate + 2 H+ + NADH  (cytosol)
   Genes: g.214925.CDS.369 or (g.214925.CDS.2687 or g.214925.CDS.3036)
2. Aspartate 1-Decarboxylase (ASP1DC), EC 4.1.1.11, 4.1.1.15
   L-aspartate(1-) + H+ → beta-alanine + CO2  (cytosol)
   Genes: g.214925.CDS.1873 or (g.214925.CDS.2608 or g.214925.CDS.57)

Biosynthesis of siderophore group nonribosomal peptides
1. isochorismatase (ICHORT), EC 3.3.2.1
   H2O + Isochorismate → 2,3-Dihydro-2,3-dihydroxybenzoate + pyruvate  (cytosol)
   Genes: g.214925.CDS.1401
2. 2,3-dihydro-2,3-dihydroxybenzoate dehydrogenase (DHBD), EC 1.3.1.28
   2,3-Dihydro-2,3-dihydroxybenzoate + NAD+ ⇌ 2,3-Dihydroxybenzoate + H+ + NADH  (cytosol)
   Genes: g.214925.CDS.1759

Methane metabolism
1. formaldehyde dehydrogenase (FALDH2), EC 1.1.1, 1.1.1.284
   hydroxymethylglutathione + NAD+ ⇌ S-formylglutathionate(1-) + H+ + NADH  (cytosol)
   Genes: g.214925.CDS.1743
2. S-(hydroxymethyl)glutathione:NADP+ oxidoreductase (SHMGTyOX)
   S-(hydroxymethyl)glutathione(1-) + NADP+ ⇌ S-formylglutathionate(1-) + H+ + NADPH  (cytosol)
   Genes: g.214925.CDS.1743

Nucleotide sugar metabolism
1. Glucose-1-Phosphate Thymidylyltransferase (G1PTT), EC 2.7.7.24
   dTTP + D-Glucose 1-phosphate + H+ → dTDP-glucose(2-) + Diphosphate  (cytosol)
   Genes: g.214925.CDS.2484 or g.214925.CDS.4214
2. DTDPglucose 4, 6-Dehydratase (TDPGDH), EC 4.2.1.46
   dTDP-glucose(2-) → dTDP-4-dehydro-6-deoxy-alpha-D-glucose(2-) + H2O  (cytosol)
   Genes: g.214925.CDS.2156 or g.214925.CDS.4028

tRNA Charging
1. glutamyl-tRNA reductase (GLUTRR), EC 1.2.1.70
   L-Glutamyl-tRNA(Glu) + H+ + NADPH → L-Glutamate 1-semialdehyde + NADP+ + tRNA (Glu)  (cytosol)
   Genes: g.214925.CDS.372
2. Glutamyl-tRNA synthetase (GLUTRS), EC 6.1.1, 6.1.1.17, 6.1.1.24
   ATP + L-glutamate(1-) + tRNA (Glu) → AMP + L-Glutamyl-tRNA(Glu) + Diphosphate  (cytosol)
   Genes: g.214925.CDS.3701

Squalene and cholesterol synthesis
1. Isopentenyl-Diphosphate D-Isomerase (IPDDI), EC 5.3.3.2
   Isopentenyl diphosphate ⇌ Dimethylallyl diphosphate  (cytosol)
   Genes: g.214925.CDS.3293

Benzoate degradation
1. 3-oxoadipate enol-lactone hydrolase (OXOAEL), EC 3.1.1.24
   5-Oxo-4,5-dihydrofuran-2-acetate + H2O → 3-Oxoadipate + H+  (cytosol)
   Genes: g.214925.CDS.566

CoA catabolism
1. (R)-Pantetheine Amidohydrolase (PNTEH), EC 3.5.1.92
   H2O + pantetheine → cysteaminium + (R)-Pantothenate  (cytosol)
   Genes: g.214925.CDS.4019
2. ATP:Pantothenate 4-Phosphotransferase (r0679), EC 2.7.1.33
   N-[(R)-pantothenoyl]-L-cysteinate + ATP ⇌ N-((R)-4-Phosphopantothenoyl)-L-cysteine + ADP + H+  (cytosol)
   Genes: g.214925.CDS.2256 or g.214925.CDS.3586

Oxidative phosphorylation
1. Inorganic Diphosphatase (PPA), EC 3.6.1.1
   H2O + Diphosphate → H+ + 2 phosphate  (cytosol)
   Genes: g.214925.CDS.1700

Vitamin A metabolism
1. Retinol Dehydrogenase (All-Trans) (RDH1), EC 1.1.1.1, 1.1.1.105
   NAD+ + All-trans-Retinol ⇌ H+ + NADH + All-trans-Retinal  (cytosol)
   Genes: g.214925.CDS.302 or g.214925.CDS.112 or g.214925.CDS.2614 or g.214925.CDS.2860 or g.214925.CDS.1032

Lipoate metabolism
1. RE1944 (RE1944C), EC 2.7.7.63, 6.3.1.20
   ATP + Lipoate ⇌ lipoyl-AMP(1-) + Diphosphate  (cytosol)
   Genes: g.214925.CDS.1364 or g.214925.CDS.1209

Carbon fixation in photosynthetic organisms
1. Sedoheptulose 1,7-bisphosphate 1-phosphohydrolase (S17BPH)
   H2O + Sedoheptulose 1,7-bisphosphate → phosphate + Sedoheptulose 7-phosphate  (cytosol)
   Genes: g.214925.CDS.4231

Selenoamino acid metabolism
1. Selenophosphate Synthase (SELNPS), EC 2.7.9.3
   ATP + H2O + Selenide → AMP + phosphate + Selenophosphate  (cytosol)
   Genes: g.214925.CDS.4129

Naphthalene degradation
1. Acetyl-CoA:acetoacetyl-CoA transferase, alpha subunit (EC 2.8.3.8) (SNCOAT)
   Naphthyl-2-methyl-succinic acid + Succinyl-CoA ⇌ Naphthyl-2-methyl-succinyl-CoA + Succinate  (cytosol)
   Genes: g.214925.CDS.4640 and (g.214925.CDS.985 or g.214925.CDS.4208 or g.214925.CDS.4542)

Bile acid synthesis
1. Alcohol Dehydrogenase Bile Acid Biosynthesis (r0739)
   NAD+ + 5beta-cholestane-3alpha,7alpha,26-triol ⇌ H+ + NADH + 3alpha,7alpha-dihydroxy-5beta-cholestan-26-al  (cytosol)
   Genes: g.214925.CDS.2860 or g.214925.CDS.2614 or g.214925.CDS.1032 or g.214925.CDS.302 or g.214925.CDS.112